Pentose and glucuronate interconversions in Enterococcus faecalis C19315WT
Subsystem of AGORA2 Enterococcus faecalis C19315WT, a genome-scale metabolic model of Enterococcus faecalis C19315WT, version 2.01. It holds 7 reactions and 9 genes.

1. L-arabinitol:NADP oxidoreductase (ABTOXy), EC 1.1.1.21
   L-arabinitol + NADP+ ⇌ L-arabinose + H+ + NADPH  (cytosol)
   Genes: Q9C_RS06905 or Q9C_RS09635

2. D-mannonate hydrolyase (MNNH), EC 4.2.1.8
   D-Mannonate → 2-Dehydro-3-deoxy-D-gluconate + H2O  (cytosol)
   Genes: Q9C_RS18260

3. 2-dehydro-3-deoxygluconokinase (DDGLK), EC 2.7.1.178, 2.7.1.45
   2-Dehydro-3-deoxy-D-gluconate + ATP → 2-Dehydro-3-deoxy-D-gluconate 6-phosphate + ADP + H+  (cytosol)
   Genes: Q9C_RS05940

4. L-ribulose-5-phosphate 3-epimerase (RB5PE), EC 5.1.3.22, 5.-.-.-
   L-Ribulose 5-phosphate ⇌ L-Xylulose 5-phosphate  (cytosol)
   Genes: 1151191.3.1410_38.peg or 1151191.3.2844_38.peg

5. L-ribulose-phosphate 4-epimerase (RBP4E), EC 5.1.3.4
   L-Ribulose 5-phosphate ⇌ D-xylulose 5-phosphate(2-)  (cytosol)
   Genes: Q9C_RS09605

6. Rhamnulokinase (RMK2), EC 2.7.1.5
   ATP + L-xylulose ⇌ ADP + H+ + L-Xylulose 1-phosphate  (cytosol)
   Genes: Q9C_RS05980

7. xylose isomerase (XYLI1), EC 5.3.1.5
   aldehydo-D-xylose ⇌ D-xylulose  (cytosol)
   Genes: Q9C_RS06515

Genes: Q9C_RS06905, Q9C_RS09635, Q9C_RS05940, Q9C_RS18260, 1151191.3.1410_38.peg, 1151191.3.2844_38.peg, Q9C_RS09605, Q9C_RS05980, Q9C_RS06515